Staphylococcus aureus subsp. aureus Mu3 SEED model (ModelSEED/ProjectNotebooks): Pyruvate metabolism II: acetyl-CoA, acetogenesis from pyruvate
Organism: Staphylococcus aureus subsp. aureus Mu3
7 reactions and 11 genes.

reaction | equation | compartment | EC | gene rule | PMID
Acetaldehyde:NAD+ oxidoreductase | H2O + NAD + Acetaldehyde <=> NADH + Acetate + 2 H+ | cytosol | 1.2.1.3 | (peg.1955) or (peg.1777) | -
Pyruvate:ferricytochrome-b1 oxidoreductase | H2O + Pyruvate + Ferricytochrome b1 <=> CO2 + Acetate + 2 H+ + Ferrocytochrome b1 | cytosol | 1.2.2.2 | peg.2330 | -
Acetyl phosphate phosphohydrolase | H2O + Acetylphosphate => Phosphate + Acetate + 2 H+ | cytosol | 3.6.1.7 | peg.1293 | -
acetyl-CoA:enzyme N6-(dihydrolipoyl)lysine S-acetyltransferase | Acetyl-CoA + Dihydrolipoamide <=> CoA + S-Acetyldihydrolipoamide | cytosol | 2.3.1.12 | peg.1000 and peg.1001 and peg.1000 and peg.1001 and peg.1002 and peg.1000 and peg.1001 and peg.1002 and peg.1003 and peg.1000 | -
2-(alpha-Hydroxyethyl)thiamine diphosphate:lipoamide | Lipoamide + 2-Hydroxyethyl-ThPP <=> TPP + S-Acetyldihydrolipoamide | cytosol | 1.2.4.1 | peg.1000 and peg.1001 and peg.1000 and peg.1001 and peg.1002 and peg.1000 and peg.1001 and peg.1002 and peg.1003 and peg.1000 | -
pyruvate:thiamin diphosphate acetaldehydetransferase | Pyruvate + TPP + H+ => CO2 + 2-Hydroxyethyl-ThPP | cytosol | 1.2.4.1 | peg.1892 and peg.1892 and peg.1893 | -
rxn00544 | TPP + Acetaldehyde <=> 2-Hydroxyethyl-ThPP | cytosol | 4.1.1.1 | peg.168 | -

Genes: peg.1892, peg.1893, peg.1000, peg.1001, peg.1002, peg.1003, peg.1955, peg.1777, peg.168, peg.2330, peg.1293